One subsystem of Path2Models BMID000000142501, a genome-scale metabolic model of Chlamydia trachomatis serovar G (strain G/11074): 27 reactions and 32 genes.
The model assigns no subsystems; reactions are grouped by the KEGG pathway of their KEGG reaction, so a group may be only a fragment of its pathway. Arrows are two-way because the pipeline did not curate directions.

- D-fructofuranose 1,6-bisphosphate(4-) ⇌ D-glyceraldehyde 3-phosphate + glycerone phosphate in the intracellular. D-fructose-1,6-bisphosphate D-glyceraldehyde-3-phosphate-lyase (glycerone-phosphate-forming) (EC 4.1.2.13), encoded by G11074_01105 or MetaCyc_GJU4_226_MONOMER.
- H(+) + NADH(2-) + 3-phosphonato-D-glyceroyl phosphate(4-) ⇌ D-glyceraldehyde 3-phosphate + NAD(+) + phosphate in the intracellular. D-glyceraldehyde-3-phosphate:NAD+ oxidoreductase (phosphorylating) (EC 1.2.1.12, 1.2.1.13, 1.2.1.59), encoded by G11074_02660.
- glycerone phosphate ⇌ D-glyceraldehyde 3-phosphate in the intracellular. D-glyceraldehyde-3-phosphate aldose-ketose-isomerase (EC 5.3.1.1), encoded by G11074_01680 or MetaCyc_GJU4_346_MONOMER.
- H(+) + 3-phosphonato-D-glyceroyl phosphate(4-) + NADPH ⇌ NADP(+) + D-glyceraldehyde 3-phosphate + phosphate in the intracellular. D-glyceraldehyde-3-phosphate:NADP+ oxidoreductase (phosphorylating) (EC 1.2.1.13, 1.2.1.59), encoded by G11074_02660 or MetaCyc_GJU4_536_MONOMER.
- H2O + NADP(+) + D-glyceraldehyde 3-phosphate ⇌ 2 H(+) + 3-phospho-D-glycerate + NADPH in the intracellular. D-glyceraldehyde 3-phosphate:NADP+ oxidoreductase (EC 1.2.1.9), encoded by MetaCyc_GJU4_536_MONOMER.
- 3-phospho-D-glycerate ⇌ 2-phospho-D-glycerate in the intracellular. 2-Phospho-D-glycerate 2,3-phosphomutase (EC 5.4.2.1, 5.4.2.4), encoded by G11074_03815 or MetaCyc_GJU4_763_MONOMER.
- H2O + phosphoenolpyruvate ⇌ 2-phospho-D-glycerate in the intracellular. 2-phospho-D-glycerate hydro-lyase (phosphoenolpyruvate-forming) (EC 4.2.1.11), encoded by G11074_03080 or MetaCyc_GJU4_618_MONOMER.
- 3-phosphonato-D-glyceroyl phosphate(4-) + ADP ⇌ 3-phospho-D-glycerate + ATP in the intracellular. ATP:3-phospho-D-glycerate 1-phosphotransferase (EC 2.7.2.3), encoded by G11074_03665 or MetaCyc_GJU4_733_MONOMER.
- H(+) + NADH(2-) + Enzyme N6-(lipoyl)lysine ⇌ dihydrolipoylprotein + NAD(+) in the intracellular. enzyme N6-(dihydrolipoyl)lysine:NAD+ oxidoreductase (EC 1.8.1.4), encoded by G11074_02930 or G11074_00285 or G11074_00290 or G11074_02065 or G11074_01750 or G11074_01260 or G11074_01265 or G11074_01270.
- dihydrolipoylprotein + acetyl-CoA(4-) ⇌ CoA + [Dihydrolipoyllysine-residue acetyltransferase] S-acetyldihydrolipoyllysine in the intracellular. acetyl-CoA:enzyme N6-(dihydrolipoyl)lysine S-acetyltransferase (EC 2.3.1.12), encoded by G11074_01270 or G11074_01260 or G11074_01265 or G11074_02930.
- H(+) + [Dihydrolipoyllysine-residue acetyltransferase] S-acetyldihydrolipoyllysine + Thiamine diphosphate ⇌ 2-Hydroxyethyl-ThPP + Enzyme N6-(lipoyl)lysine in the intracellular. R03270 (EC 1.2.4.1), encoded by G11074_01260 or G11074_01265 or G11074_01270 or G11074_02930.
- H(+) + H(+) + pyruvate + Thiamine diphosphate ⇌ CO(2) + 2-Hydroxyethyl-ThPP in the intracellular. pyruvate:thiamin diphosphate acetaldehydetransferase (decarboxylating) (EC 1.2.4.1, 2.2.1.6, 4.1.1.1), encoded by G11074_01260 or G11074_01265 or G11074_01270 or G11074_02930 or MetaCyc_GJU4_259_MONOMER or MetaCyc_GJU4_260_MONOMER or MetaCyc_GJU4_261_MONOMER.
- H(+) + oxaloacetate + GTP ⇌ CO(2) + GDP(2-) + phosphoenolpyruvate in the intracellular. GTP:oxaloacetate carboxy-lyase (adding GTP;phosphoenolpyruvate-forming) (EC 4.1.1.32), encoded by G11074_03755 or MetaCyc_GJU4_751_MONOMER.
- H(+) + CO(2) + phosphoenolpyruvate + IDP ⇌ ITP(3-) + oxaloacetate in the intracellular. ITP:oxaloacetate carboxy-lyase (adding ITP; phosphoenolpyruvate-forming) (EC 4.1.1.32, 4.1.1.49), encoded by G11074_03755.
- CO(2) + ADP + phosphoenolpyruvate ⇌ ATP + oxaloacetate in the intracellular. ATP:oxaloacetate carboxy-lyase (transphosphorylating;phosphoenolpyruvate-forming) (EC 4.1.1.49), encoded by G11074_03755 or MetaCyc_GJU4_751_MONOMER.
- H(+) + CO(2) + reduced ferredoxin + acetyl-CoA(4-) ⇌ CoA + oxidized ferredoxin + pyruvate in the intracellular. pyruvate:ferredoxin 2-oxidoreductase (CoA-acetylating) (EC 1.2.7.-, 1.2.7.1), encoded by G11074_01260 or G11074_01265 or G11074_01270 or G11074_02930.
- pyruvate + ATP ⇌ H(+) + ADP + phosphoenolpyruvate in the intracellular. ATP:pyruvate 2-O-phosphotransferase (EC 2.7.1.40), encoded by G11074_01705 or G11074_02635 or MetaCyc_GJU4_351_MONOMER.
- H(+) + NADH(2-) + pyruvate ⇌ (S)-lactate + NAD(+) in the intracellular. (S)-Lactate:NAD+ oxidoreductase (EC 1.1.1.27), no gene assigned.
- H(+) + D-fructofuranose 1,6-bisphosphate(4-) + ADP ⇌ ATP + beta-D-fructofuranose 6-phosphate(2-) in the intracellular. ATP:D-fructose-6-phosphate 1-phosphotransferase (EC 2.7.1.11), encoded by G11074_01055.
- beta-D-fructofuranose 6-phosphate(2-) ⇌ alpha-D-glucose 6-phosphate(2-) in the intracellular. alpha-D-Glucose 6-phosphate ketol-isomerase (EC 5.3.1.9), encoded by G11074_01950 or MetaCyc_GJU4_399_MONOMER.
- alpha-D-glucose 6-phosphate(2-) ⇌ beta-D-glucose 6-phosphate(2-) in the intracellular. alpha-D-Glucose 6-phosphate ketol-isomerase (EC 5.1.3.15, 5.3.1.9), encoded by G11074_01950.
- beta-D-fructofuranose 6-phosphate(2-) ⇌ beta-D-glucose 6-phosphate(2-) in the intracellular. D-glucose-6-phosphate aldose-ketose-isomerase (EC 5.3.1.9), encoded by G11074_01950 or MetaCyc_GJU4_399_MONOMER.
- H(+) + beta-D-glucose 6-phosphate(2-) + ADP ⇌ beta-D-glucose + ATP in the intracellular. ATP:beta-D-glucose 6-phosphotransferase (EC 2.7.1.1, 2.7.1.2), no gene assigned.
- beta-D-glucose ⇌ alpha-D-glucose in the intracellular. D-glucose 1-epimerase (EC 5.1.3.3), no gene assigned.
- alpha-D-glucose 6-phosphate(2-) ⇌ alpha-D-glucose 1-phosphate(2-) in the intracellular. alpha-D-Glucose 1-phosphate 1,6-phosphomutase (EC 5.4.2.10, 5.4.2.2, 5.4.2.5, 5.4.2.6, 5.4.2.8), encoded by MetaCyc_GJU4_309_MONOMER.
- H2O + D-fructofuranose 1,6-bisphosphate(4-) ⇌ beta-D-fructofuranose 6-phosphate(2-) + phosphate in the intracellular. D-Fructose-1,6-bisphosphate 1-phosphohydrolase (EC 3.1.3.11), encoded by G11074_01055.
- H(+) + AMP + D-fructofuranose 1,6-bisphosphate(4-) ⇌ ADP + beta-D-fructofuranose 6-phosphate(2-) in the intracellular. ADP:D-fructose-6-phosphate 1-phosphotransferase (EC 2.7.1.146), encoded by G11074_01055.

Subsystem: Glycolysis / Gluconeogenesis